Alanine, aspartate and glutamate metabolism in Corynebacterium urealyticum
Subsystem of 43771.9 (emmamglass/PATHGENN), a genome-scale metabolic model of Corynebacterium urealyticum. It holds 19 reactions and 27 genes.
The model file names no subsystems; reactions are grouped by the subsystem or pathway that their identifiers have in BiGG, VMH, KEGG or MetaCyc, so a group may be only a fragment of its pathway.
Identifiers like cur:cu1509 are KEGG genes, often of other species, which seem to stand in for this genome's matching genes.

1. Succinate-Semialdehyde Dehydrogenase (Nad(P)+), EC 1.2.1.16, 1.2.1.79
   4-Oxobutanoate + H2O + NADP ⇌ NADPH + Succinate + 2 H+  (cytosol)
   Genes: cur:cu1509 or cur:cu0595 or cur:cu1756 or metl:U737_16975

2. Succinate-semialdehyde dehydrogenase, EC 1.2.1.16, 1.2.1.24
   H2O + NAD + 4-Oxobutanoate ⇌ NADH + Succinate + 2 H+  (cytosol)
   Genes: cur:cu1509 or cur:cu0595 or cur:cu1756 or metl:U737_16975

3. 2-Oxosuccinamate amidohydrolase, EC 3.5.1.-, 3.5.1.3
   2-Oxosuccinamate + H2O ⇌ NH3 + Oxaloacetate  (cytosol)
   Genes: slp:Slip_1765 or hgn:E6W36_08880

4. 2-Oxoglutaramate amidohydrolase, EC 3.5.1.-, 3.5.1.111, 3.5.1.3
   2-Oxoglutaramate + H2O ⇌ NH3 + 2-Oxoglutarate  (cytosol)
   Genes: slp:Slip_1765 or hgn:E6W36_08880

5. Glutamate Dehydrogenase 2, EC 1.4.1.3, 1.4.1.4
   H2O + NADP + L-Glutamate ⇌ NADPH + NH3 + 2-Oxoglutarate + H+  (cytosol)
   Genes: cur:cu0800 or bmq:BMQ_2099

6. ALT, EC 2.6.1.2
   2-Oxoglutarate + L-Alanine ⇌ Pyruvate + L-Glutamate  (cytosol)
   Genes: lrn:CMV25_06685 or cur:cu1835

7. Alanine--Glyoxylate Aminotransferase, EC 2.6.1.44
   L-Alanine + Glyoxalate ⇌ Pyruvate + Glycine  (cytosol)
   Genes: melm:C7H73_00375

8. Glutamate-Ammonia Ligase, EC 6.3.1.2
   NH3 + ATP + L-Glutamate → L-Glutamine + ADP + Phosphate + H+  (cytosol)
   Genes: cur:cu1255 or cur:cu1293 or cur:cu1277

9. AS, EC 6.3.5.4
   H2O + ATP + L-Aspartate + L-Glutamine → PPi + AMP + L-Glutamate + 2 H+ + L-Asparagine  (cytosol)
   Genes: cur:cu1240

10. GOGAT, EC 1.4.1.13
   NADP + 2 L-Glutamate ⇌ NADPH + 2-Oxoglutarate + L-Glutamine + H+  (cytosol)
   Genes: bmq:BMQ_2099

11. GLUN, EC 3.5.1.2, 3.5.1.38, 6.3.5.4
   H2O + L-Glutamine → NH3 + L-Glutamate  (cytosol)
   Genes: cur:cu1153 or cur:cu0968 or cur:cu0969 or haxi:HAALTHF_04080n

12. (S)-1-Pyrroline-5-Carboxylate:Nadp+ Oxidoreductase, EC 1.5.1.12
   2 H2O + NADP + 1-Pyrroline-5-carboxylate ⇌ NADPH + L-Glutamate + H+  (cytosol)
   Genes: cur:cu1505

13. 1-Pyrroline-5-Carboxylate Dehydrogenase, EC 1.5.1.12
   2 H2O + NAD + 1-Pyrroline-5-carboxylate ⇌ NADH + L-Glutamate + H+  (cytosol)
   Genes: cur:cu1505

14. Glucosamine--Fructose-6-Phosphate Aminotransferase (Isomerizing), EC 2.6.1.16
   L-Glutamine + D-fructose-6-phosphate ⇌ L-Glutamate + D-Glucosamine phosphate  (cytosol)
   Genes: cur:cu0388

15. ASNN, EC 3.5.1.1, 3.5.1.38
   L-Asparagine + H2O → NH3 + L-Aspartate  (cytosol)
   Genes: cur:cu0070

16. L-Aspartate ammonia-lyase, EC 3.5.1.38, 4.3.1.1
   L-Aspartate ⇌ NH3 + Fumarate  (cytosol)
   Genes: nev:NTE_00759 or cur:cu1036

17. 2-(Nomega-L-arginino)succinate arginine-lyase (fumarate-forming), EC 4.3.2.1
   L-Argininosuccinate ⇌ L-Arginine + Fumarate  (cytosol)
   Genes: cur:cu1110

18. ARGSS, EC 6.3.4.5
   Citrulline + ATP + L-Aspartate → PPi + AMP + 2 H+ + L-Argininosuccinate  (cytosol)
   Genes: cur:cu1111

19. L-ASPARTATE-OXIDASE-RXN, EC 1.4.3.16, 1.4.3.2
   H2O + O2 + L-Aspartate → NH3 + H2O2 + Oxaloacetate  (cytosol)
   Genes: cur:cu0074